AGORA2 Escherichia coli G58 1: Glutamate metabolism
Organism: Escherichia coli G58 1
12 reactions and 20 genes.

reaction | equation | compartment | EC | gene rule | PMID
D-Glutamate hydro-lyase (cyclizing) | D-Glutamate <=> 5-Oxo-D-proline + H2O | cytosol | - | BE95_RS08665 | -
glutamate racemase | D-Glutamate <=> L-glutamate | cytosol | 5.1.1.3 | 754078.3.4345.peg | -
4-aminobutyrate transaminase | 4-Aminobutanoate + 2-Oxoglutarate <=> L-glutamate + Succinic semialdehyde | cytosol | 2.6.1.19 | BE95_RS08440 or BE95_RS14450 | -
L-Alanine Transaminase | 2-Oxoglutarate + L-alanine <=> L-glutamate + Pyruvate | cytosol | 2.6.1.2 | 754078.3.2608.peg | -
ATP:L-glutamate 1-phosphotransferase | ATP + L-glutamate + H+ <=> ADP + L-Glutamyl 1-phosphate | cytosol | - | BE95_RS07150 or WP_000111269.1 | -
Glutamine Synthetase | ATP + L-glutamate + Ammonium => ADP + L-glutamine + H+ + phosphate | cytosol | 6.3.1.2 | 754078.3.4228_18.peg | -
glutaminase | L-glutamine + H2O => L-glutamate + Ammonium | cytosol | 1.4.1.13, 1.4.7.1, 3.5.1.2, 3.5.1.38, 4.3.3.6, 6.3.4.2, 6.3.5.2, 6.3.5.4, 6.3.5.5 | 754078.3.1798.peg or 754078.3.659.peg | -
Glutamate Decarboxylase | L-glutamate + H+ => 4-Aminobutanoate + CO2 | cytosol | 4.1.1.15 | (BE95_RS13685 or BE95_RS04390) or (WP_000978651.1 or WP_001300904.1) | -
L-Glutamate:NADP+ oxidoreductase (transaminating) | 2 L-glutamate + NADP+ <=> 2-Oxoglutarate + L-glutamine + H+ + NADPH | cytosol | 1.4.1.13 | BE95_RS05920 and (BE95_RS08610 or BE95_RS05910) | -
glutamate synthase (NADH2) | 2-Oxoglutarate + L-glutamine + H+ + NADH => 2 L-glutamate + NAD+ | cytosol | 1.4.1.13 | 754078.3.3521_1.peg or 754078.3.3522_2.peg | -
1-pyrroline-5-carboxylate dehydrogenase | 1-Pyrroline-5-carboxylate + 2 H2O + NAD+ => L-glutamate + H+ + NADH | cytosol | 1.5.1.12 | BE95_RS15925 | -
1-pyrroline-5-carboxylate dehydrogenase | L-Glutamate 5-semialdehyde + H2O + NAD+ => L-glutamate + 2 H+ + NADH | cytosol | 1.5.1.12 | BE95_RS15925 | -

Genes: BE95_RS08440, BE95_RS14450, 754078.3.2608.peg, BE95_RS07150, WP_000111269.1, 754078.3.4228_18.peg, BE95_RS13685, BE95_RS04390, WP_000978651.1, WP_001300904.1, BE95_RS08665, 754078.3.1798.peg, 754078.3.659.peg, BE95_RS05920, BE95_RS08610, BE95_RS05910, 754078.3.4345.peg, 754078.3.3521_1.peg, 754078.3.3522_2.peg, BE95_RS15925